Pentose phosphate pathway in Escherichia coli KTE138
Subsystem of AGORA2 Escherichia coli KTE138, a genome-scale metabolic model of Escherichia coli KTE138, version 2.01. It holds 31 reactions and 40 genes.

1. 5-dehydro-D-gluconate reductase (5DGLCNR), EC 1.1.1.69
   5-Dehydro-D-gluconate + H+ + NADPH ⇌ D-gluconate + NADP+  (cytosol)
   MetaNetX MNXR7181

2. Gluconate dehydratase (GLCND), EC 4.2.1.39
   D-gluconate → 2-Dehydro-3-deoxy-D-gluconate + H2O  (cytosol)
   Genes: WP_001273741.1
   MetaNetX MNXR7637

3. gluconokinase (GNK), EC 2.7.1.12
   ATP + D-gluconate → 6-Phospho-D-gluconate + ADP + H+  (cytosol)
   Genes: (WK1_RS04775 or WP_000108330.1) or (WK1_RS04775 or WP_000108330.1)
   Rhea 19436; KEGG R01737; MetaNetX MNXR100390

4. 6-phosphogluconate dehydratase (EDD), EC 4.2.1.12
   6-Phospho-D-gluconate → 2-Dehydro-3-deoxy-D-gluconate 6-phosphate + H2O  (cytosol)
   Genes: 1169388.3.1910_2.peg
   MetaNetX MNXR1874

5. 2-dehydro-3-deoxy-phosphogluconate aldolase (EDA), EC 4.1.2.14
   2-Dehydro-3-deoxy-D-gluconate 6-phosphate → Glyceraldehyde 3-phosphate + Pyruvate  (cytosol)

6. 2-Deoxy-D-ribose-5-phosphate acetaldehyde-lyase (DRPAr), EC 4.1.2.4
   2-deoxy-D-ribose 5-phosphate(2-) ⇌ Acetaldehyde + Glyceraldehyde 3-phosphate  (cytosol)
   Genes: WK1_RS00180
   MetaNetX MNXR50871

7. Transaldolase (TALA), EC 2.2.1.2
   Glyceraldehyde 3-phosphate + Sedoheptulose 7-phosphate ⇌ D-Erythrose 4-phosphate + D-Fructose 6-phosphate  (cytosol)
   Genes: 1169388.3.2493_41.peg or 1169388.3.3_41.peg
   KEGG R01827; MetaNetX MNXR104715

8. Sedoheptulose 1,7-bisphosphate D-glyceraldehyde-3-phosphate-lyase (FBA3), EC 4.1.2.13
   Sedoheptulose 1,7-bisphosphate ⇌ Dihydroxyacetone phosphate + D-Erythrose 4-phosphate  (cytosol)
   Genes: (WK1_RS07240 or WK1_RS24215) or WK1_RS11280
   MetaNetX MNXR2186

9. Transketolase (TKT2), EC 2.2.1.1
   D-Erythrose 4-phosphate + D-xylulose 5-phosphate(2-) ⇌ D-Fructose 6-phosphate + Glyceraldehyde 3-phosphate  (cytosol)
   Genes: 1169388.3.2494_42.peg or 1169388.3.2997_42.peg
   KEGG R01830; MetaNetX MNXR104869

10. D-xylulose-5-phosphate:thiamin diphosphate glycolaldehydetransferase (TDPGAT)
   H+ + Thiamine diphosphate + D-xylulose 5-phosphate(2-) ⇌ alpha,beta-Dihydroxyethyl-ThDP + Glyceraldehyde 3-phosphate  (cytosol)
   Genes: WP_001583256.1

11. Transketolase (TKT1), EC 2.2.1.1
   alpha-D-Ribose 5-phosphate + D-xylulose 5-phosphate(2-) ⇌ Glyceraldehyde 3-phosphate + Sedoheptulose 7-phosphate  (cytosol)
   Genes: 1169388.3.2494_42.peg or 1169388.3.2997_42.peg
   MetaNetX MNXR104868

12. ATPSedoheptulose 7-phosphate 1-phosphotransferase (PFK_3), EC 2.7.1.11
   ATP + Sedoheptulose 7-phosphate → ADP + H+ + Sedoheptulose 1,7-bisphosphate  (cytosol)
   Genes: WK1_RS02320
   MetaNetX MNXR4174

13. Phosphogluconate Dehydrogenase (GND), EC 1.1.1.351, 1.1.1.44
   6-Phospho-D-gluconate + NADP+ → CO2 + NADPH + D-ribulose 5-phosphate(2-)  (cytosol)
   Genes: 1169388.3.2080_18.peg
   Rhea 10119; KEGG R01528; MetaNetX MNXR100389

14. Ribulose 5-Phosphate 3-Epimerase (RPE), EC 5.1.3.1
   D-ribulose 5-phosphate(2-) ⇌ D-xylulose 5-phosphate(2-)  (cytosol)
   Genes: (WK1_RS05030 or WP_000816280.1) or (WP_001676618.1 or WK1_RS11550)
   KEGG R01529; MetaNetX MNXR104083

15. Ribose-5-Phosphate Isomerase (RPI), EC 5.3.1.6
   alpha-D-Ribose 5-phosphate ⇌ D-ribulose 5-phosphate(2-)  (cytosol)
   Genes: 1169388.3.4192_40.peg
   MetaNetX MNXR104084

16. Deoxyribokinase (DRBK), EC 2.7.1.15
   ATP + 2-deoxy-D-ribose → 2-deoxy-D-ribose 5-phosphate(2-) + ADP + H+  (cytosol)
   Genes: WP_001300603.1 or WP_000621656.1 or WK1_RS03095
   Rhea 30874; KEGG R02750; MetaNetX MNXR97781

17. 2-Deoxy-D-Ribose 1-Phosphate 1, 5-Phosphomutase Ec:5.4.2.7 (r0570)
   2-Deoxy-D-ribose 1-phosphate ⇌ 2-deoxy-D-ribose 5-phosphate(2-)  (cytosol)
   Genes: (WK1_RS00170 or WP_000816471.1 or WP_001676785.1) or WK1_RS01190
   MetaNetX MNXR4396

18. beta-D-Glucose-6-phosphateNADP+ 1-oxoreductase (G6PBDH), EC 1.1.1.49
   beta-D-glucose 6-phosphate + NADP+ ⇌ 6-phospho-D-glucono-1,5-lactone + H+ + NADPH  (cytosol)
   Genes: 1169388.3.1911_46.peg
   MetaNetX MNXR2456

19. 6-Phosphogluconolactonase (PGL), EC 3.1.1.31
   6-phospho-D-glucono-1,5-lactone + H2O → 6-Phospho-D-gluconate + H+  (cytosol)
   Genes: 1169388.3.745_32.peg
   Rhea 12559; KEGG R02035; MetaNetX MNXR102539

20. glucose 6-phosphate dehydrogenase (G6PDH2)
   D-Glucose 6-phosphate + NADP+ → 6-phospho-D-glucono-1,5-lactone + H+ + NADPH  (cytosol)
   Genes: 1169388.3.1911_46.peg

21. Glucose dehydrogenase (ubiquinone-8 as acceptor), periplasmatic (GLCDepp)
   D-glucose [periplasm] + H2O [periplasm] + Ubiquinone-8 [cytosol] → D-gluconate [periplasm] + H+ [periplasm] + Ubiquinol-8 [cytosol]

22. beta-D-Glucose:quinone 1-oxoreductase (menaquinone) (GNOXmq)
   beta D-glucose + Menaquinone 8 ⇌ Gluconolactone + Menaquinol 8  (cytosol)
   Genes: 1169388.3.118_17.peg

23. beta-D-Glucose:quinone 1-oxoreductase (ubiquinone), irreversible (GNOXuqi)
   beta D-glucose + Ubiquinone-8 → Gluconolactone + Ubiquinol-8  (cytosol)
   Genes: 1169388.3.118_17.peg

24. ATP:Sedoheptulose 1-Phosphotransferase (HMR_9800), EC 2.7.1.3
   Sedoheptulose + ATP ⇌ Sedoheptulose 1-phosphate + ADP + H+  (cytosol)
   Genes: WK1_RS02030
   KEGG R03819

25. L-idonate 5-dehydrogenase (IDOND), EC 1.1.1.264
   5-Dehydro-D-gluconate + H+ + NADH ⇌ L-Idonate + NAD+  (cytosol)
   MetaNetX MNXR21918

26. Phosphopentomutase (PPM), EC 5.4.2.-, 5.4.2.2, 5.4.2.7
   alpha-D-Ribose 1-phosphate ⇌ alpha-D-Ribose 5-phosphate  (cytosol)
   Genes: (WP_000816471.1 or WP_001676785.1 or WK1_RS00170) or (WP_000775799.1 or WK1_RS15015) or WK1_RS01190
   MetaNetX MNXR103115

27. Phosphoribosylpyrophosphate Synthetase (PRPPS), EC 2.7.6.1
   ATP + alpha-D-Ribose 5-phosphate ⇌ AMP + H+ + 5-Phospho-alpha-D-ribose 1-diphosphate  (cytosol)
   Genes: WP_001298109.1 or WK1_RS15970
   MetaNetX MNXR103215

28. Ribokinase (RBK), EC 2.7.1.15
   ATP + D-ribose → ADP + H+ + alpha-D-Ribose 5-phosphate  (cytosol)
   Genes: WP_001300603.1 or WP_000621656.1 or WK1_RS03095
   MetaNetX MNXR103431

29. D-Ribulokinase (RBK_D), EC 2.7.1.47
   ATP + D-ribulose → ADP + H+ + D-ribulose 5-phosphate(2-)  (cytosol)
   Genes: (WK1_RS21365 or WP_000951795.1) or (WP_001195602.1 or WK1_RS11245)

30. L-ribulokinase (L-ribulose) (RBK_L1), EC 2.7.1.16
   ATP + L-Ribulose → ADP + H+ + L-Ribulose 5-phosphate  (cytosol)
   Genes: WK1_RS21365 or WP_000951795.1
   MetaNetX MNXR5448

31. Xylulokinase (XYLK), EC 2.7.1.17
   ATP + D-xylulose → ADP + H+ + D-xylulose 5-phosphate(2-)  (cytosol)
   Genes: WK1_RS04045
   KEGG R01639; MetaNetX MNXR105255

Genes: WP_001300603.1, WP_000621656.1, WK1_RS03095, WK1_RS00180, 1169388.3.1910_2.peg, WK1_RS07240, WK1_RS24215, WK1_RS11280, 1169388.3.1911_46.peg, WP_001273741.1, 1169388.3.2080_18.peg, WK1_RS04775, WP_000108330.1, 1169388.3.118_17.peg, WK1_RS02030, WK1_RS02320, 1169388.3.745_32.peg, WP_000816471.1, WP_001676785.1, WK1_RS00170, WP_000775799.1, WK1_RS15015, WK1_RS01190, WP_001298109.1, WK1_RS15970, WK1_RS21365, WP_000951795.1, WP_001195602.1, WK1_RS11245, WK1_RS05030, WP_000816280.1, WP_001676618.1, WK1_RS11550, 1169388.3.4192_40.peg, 1169388.3.2493_41.peg, 1169388.3.3_41.peg, WP_001583256.1, 1169388.3.2494_42.peg, 1169388.3.2997_42.peg, WK1_RS04045